Alanine, aspartate and glutamate metabolism in Shewanella oneidensis
Subsystem of Shewanella_oneidensis_MR-1_SEED_model (cdanielmachado/carveme_paper), a genome-scale metabolic model of Shewanella oneidensis. It holds 16 reactions and 27 genes.
The model file names no subsystems; reactions are grouped by the subsystem or pathway that their identifiers have in BiGG, VMH, KEGG or MetaCyc, so a group may be only a fragment of its pathway.

- H2O + O2 + L-Aspartate -> NH3 + H2O2 + Oxaloacetate in the cytosol_0. L-Aspartic acid:oxygen oxidoreductase (deaminating) (EC 1.4.3.16, 1.4.3.2), encoded by SO1341.
- 2-Oxoglutarate + L-Aspartate <-> L-Glutamate + Oxaloacetate in the cytosol_0. L-Aspartate:2-oxoglutarate aminotransferase (EC 2.6.1.1), encoded by SO2282 or SO2350 or SO2406.
- L-Glutamine + D-fructose-6-phosphate <-> L-Glutamate + D-Glucosamine phosphate in the cytosol_0. L glutamine D fructose 6 phosphate isomerase deaminating (EC 2.6.1.16), encoded by SO4741 or SO2483.
- 2 H2O + NAD + 1-Pyrroline-5-carboxylate <-> NADH + L-Glutamate + H+ in the cytosol_0. S 1 pyrroline 5 carboxylate NAD plus oxidoreductase (EC 1.5.1.12), encoded by SO3774.
- H2O + NAD + L-Glutamate <-> NADH + NH3 + 2-Oxoglutarate + H+ in the cytosol_0. L-Glutamate:NAD+ oxidoreductase (deaminating) (EC 1.4.1.2, 1.4.1.3, 1.4.1.4), encoded by SO2593.
- 2-Oxoglutarate + GABA <-> L-Glutamate + 4-Oxobutanoate in the cytosol_0. 4-Aminobutanoate:2-oxoglutarate aminotransferase (EC 2.6.1.19), encoded by SO1276.
- ATP + NH3 + L-Glutamate -> ADP + Phosphate + L-Glutamine + H+ in the cytosol_0. L-Glutamate:ammonia ligase (ADP-forming) (EC 6.3.1.2), encoded by SO4410.
- H2O + ATP + L-Aspartate + L-Glutamine -> PPi + AMP + L-Glutamate + 2 H+ + L-Asparagine in the cytosol_0. L-aspartate:L-glutamine amido-ligase (AMP-forming) (EC 6.3.5.4), encoded by SO2767 or SO3175.
- L-Glutamate + H+ -> CO2 + GABA in the cytosol_0. L glutamate 1 carboxy lyase 4 aminobutanoate forming (EC 4.1.1.15), encoded by NP_717379.2 or SO1769.
- NADP + 2 L-Glutamate <-> NADPH + 2-Oxoglutarate + L-Glutamine + H+ in the cytosol_0. L-Glutamate:NADP+ oxidoreductase (transaminating) (EC 1.4.1.13), encoded by SO1324 and (SO1325 or SO3008 or SO3622 or SO0319 or SO2829 or SO0320).
- H2O + L-Glutamine -> NH3 + L-Glutamate in the cytosol_0. L-Glutamine amidohydrolase (EC 3.5.1.2, 3.5.1.38, 6.3.5.4), encoded by SO3365.
- L-Alanine + Glyoxalate <-> Pyruvate + Glycine in the cytosol_0. L-Alanine:glyoxylate aminotransferase (EC 2.6.1.44), encoded by SO4343 and SO4343.
- H2O + NAD + L-Alanine <-> NADH + NH3 + Pyruvate + H+ in the cytosol_0. L-Alanine:NAD+ oxidoreductase (deaminating) (EC 1.4.1.1), encoded by SO2304.
- H2O + 2 ATP + CO2 + NH3 <-> 2 ADP + Phosphate + 3 H+ + Carbamoylphosphate in the cytosol_0. Carbon dioxide ammonia ligase ADP forming carbamate phosphorylating (EC 6.3.4.16, 6.3.4.16-), encoded by SO3441.
- ATP + L-Aspartate + Citrulline <-> PPi + AMP + 2 H+ + L-Argininosuccinate in the cytosol_0. L-Citrulline:L-aspartate ligase (AMP-forming) (EC 6.3.4.5), encoded by SO0278.
- L-Argininosuccinate <-> L-Arginine + Fumarate in the cytosol_0. 2 Nomega L argininosuccinate arginine lyase fumarate forming (EC 4.3.2.1), encoded by SO0279.

Genes: SO1341, SO2767, SO3175, SO0279, SO4343, SO4741, SO2483, SO3774, SO2593, SO1276, SO4410, SO3441, SO3365, SO2304, SO2282, SO2350, SO2406, NP_717379.2, SO1769, SO0278, SO1324, SO1325, SO3008, SO3622, SO0319, SO2829, SO0320